Cardiolipin Biosynthesis CL(15:0/a-17:0/23:0/i-24:0) (SMP0222699)

Organism: Homo sapiens
Category: Metabolite Pathway / Metabolic

Description
Cardiolipin (CL) is an important component of the inner mitochondrial membrane where it constitutes about 20% of the total lipid composition. It is essential for the optimal function of numerous enzymes that are involved in mitochondrial energy metabolism (Wikipedia). Cardiolipin biosynthesis occurs mainly in the mitochondria, but there also exists an alternative synthesis route for CDP-diacylglycerol that takes place in the endoplasmic reticulum. This second route may supplement this pathway. All membrane-localized enzymes are coloured dark green in the image. First, dihydroxyacetone phosphate (or glycerone phosphate) from glycolysis is used by the cytosolic enzyme glycerol-3-phosphate dehydrogenase [NAD(+)] to synthesize sn-glycerol 3-phosphate. Second, the mitochondrial outer membrane enzyme glycerol-3-phosphate acyltransferase esterifies an acyl-group to the sn-1 position of sn-glycerol 3-phosphate to form 1-acyl-sn-glycerol 3-phosphate (lysophosphatidic acid or LPA). Third, the enzyme 1-acyl-sn-glycerol-3-phosphate acyltransferase converts LPA into phosphatidic acid (PA or 1,2-diacyl-sn-glycerol 3-phosphate) by esterifying an acyl-group to the sn-2 position of the glycerol backbone. PA is then transferred to the inner mitochondrial membrane to continue cardiolipin synthesis. Fourth, magnesium-dependent phosphatidate cytidylyltransferase catalyzes the conversion of PA into CDP-diacylglycerol. Fifth, CDP-diacylglycerol--glycerol-3-phosphate 3-phosphatidyltransferase synthesizes phosphatidylglycerophosphate (PGP). Sixth, phosphatidylglycerophosphatase and protein-tyrosine phosphatase dephosphorylates PGP to form phosphatidylglycerol (PG). Last, cardiolipin synthase catalyzes the synthesis of cardiolipin by transferring a phosphatidyl group from a second CDP-diacylglycerol to PG. It requires a divalent metal cation cofactor.

Proteins
Glycerol-3-phosphate dehydrogenase [NAD(+)], cytoplasmic (GPD1, P21695); 1-Acyl-sn-glycerol-3-phosphate acyltransferase epsilon (AGPAT5, Q9NUQ2); Phosphatidate cytidylyltransferase 2 (CDS2, O95674); CDP-diacylglycerol--glycerol-3-phosphate 3-phosphatidyltransferase, mitochondrial (PGS1, Q32NB8); Phosphatidylglycerophosphatase and protein-tyrosine phosphatase 1 (PTPMT1, Q8WUK0); Cardiolipin synthase (CRLS1, Q9UJA2); Glycerol-3-phosphate acyltransferase

Genes in the diagram
GPAM

Metabolites
CDP-DG(15:0/15:0); Coenzyme A; Cytidine monophosphate; Cytidine triphosphate; Dihydroxyacetone phosphate; Glycerol 3-phosphate; Hydrogen Ion; LysoPA(15:0/0:0); NAD; NADH; Oleoyl-CoA; PA(15:0/15:0); PG(16:0/16:0); PGP(15:0/15:0); Phosphate; Pyrophosphate; Tetradecanoyl-CoA ; Water

Reactions among these elements
1. Dihydroxyacetone phosphate + NADH => Glycerol 3-phosphate + NAD; catalyst: Glycerol-3-phosphate dehydrogenase [NAD(+)], cytoplasmic (GPD1)
2. CDP-DG(15:0/15:0) + Glycerol 3-phosphate => PGP(15:0/15:0) + Cytidine monophosphate; catalyst: CDP-diacylglycerol--glycerol-3-phosphate 3-phosphatidyltransferase, mitochondrial

References
PMID 16678169, PMID 21173190, PMID 22409430, PMID 16460752, PMID 24549054, PMID 7772607, PMID 14702039, PMID 17974005